Histidine metabolism in Aeromonas hydrophila 187
Subsystem of AGORA2 Aeromonas hydrophila 187, a genome-scale metabolic model of Aeromonas hydrophila 187, version 2.01. It holds 18 reactions and 27 genes.

1. ATP phosphoribosyltransferase, EC 2.4.2.17
   ATP + 5-Phospho-alpha-D-ribose 1-diphosphate → Diphosphate + 1-(5-Phosphoribosyl)-ATP  (cytosol)
   Genes: 1268077.3.2756_1.peg
   MetaNetX MNXR68424

2. phosphoribosyl-ATP pyrophosphatase, EC 3.6.1.31
   H2O + 1-(5-Phosphoribosyl)-ATP → H+ + Diphosphate + 1-(5-Phosphoribosyl)-AMP  (cytosol)
   Genes: 1268077.3.2746_5_4.peg
   MetaNetX MNXR4426

3. phosphoribosyl-AMP cyclohydrolase, EC 3.5.4.19
   H2O + 1-(5-Phosphoribosyl)-AMP → 1-(5-Phosphoribosyl)-5-[(5-phosphoribosylamino)methylideneamino]imidazole-4-carboxamide  (cytosol)
   Genes: 1268077.3.2746_5_4.peg
   MetaNetX MNXR4424

4. 1-(5-phosphoribosyl)-5-[(5-phosphoribosylamino)methylideneamino)imidazole-4-carboxamide isomerase, EC 5.3.1.16
   1-(5-Phosphoribosyl)-5-[(5-phosphoribosylamino)methylideneamino]imidazole-4-carboxamide ⇌ 5-[(5-phospho-1-deoxyribulos-1-ylamino)methylideneamino]-1-(5-phosphoribosyl)imidazole-4-carboxamide  (cytosol)
   Genes: 1268077.3.2751_6.peg
   MetaNetX MNXR4439

5. Imidazole-glycerol-3-phosphate synthase, EC 2.4.2.-
   L-glutamine + 5-[(5-phospho-1-deoxyribulos-1-ylamino)methylideneamino]-1-(5-phosphoribosyl)imidazole-4-carboxamide → 5-Amino-1-(5-Phospho-D-ribosyl)imidazole-4-carboxamide + D-erythro-1-(Imidazol-4-yl)glycerol 3-phosphate + L-glutamate + H+  (cytosol)
   Genes: 1268077.3.2752_7.peg
   MetaNetX MNXR31741

6. imidazoleglycerol-phosphate dehydratase, EC 4.2.1.19
   D-erythro-1-(Imidazol-4-yl)glycerol 3-phosphate → H2O + 3-(Imidazol-4-yl)-2-oxopropyl phosphate  (cytosol)
   Genes: 1268077.3.2753_11_8.peg
   MetaNetX MNXR3090

7. Histidinol-phosphate aminotransferase (EC 2.6.1.9)
   2-Oxoglutarate + L-Histidinol phosphate ⇌ L-glutamate + 3-(Imidazol-4-yl)-2-oxopropyl phosphate  (cytosol)
   Genes: 1268077.3.2754_9.peg
   MetaNetX MNXR31722

8. histidinol-phosphatase, EC 3.1.3.15
   H2O + L-Histidinol phosphate → L-Histidinol + phosphate  (cytosol)
   Genes: 1268077.3.2753_11_8.peg
   MetaNetX MNXR2969

9. histidinol dehydrogenase, EC 1.1.1.23
   H2O + L-Histidinol + 2 NAD+ → 3 H+ + L-histidine + 2 NADH  (cytosol)
   Genes: 1268077.3.2755_15.peg
   MetaNetX MNXR2968

10. Histidase, EC 4.3.1.3
   L-histidine → Ammonium + Urocanate  (cytosol)
   Genes: F880_RS0116970 or WP_017783166.1 or WP_017781478.1
   MetaNetX MNXR83116

11. Urocanase, EC 4.2.1.49
   H2O + Urocanate → 4-Imidazolone-5-propanoate  (cytosol)
   Genes: F880_RS0116965 or WP_017783165.1
   KEGG R02914; MetaNetX MNXR105150

12. Imidazolonepropionase, EC 3.5.2.7
   4-Imidazolone-5-propanoate + H2O → N-Formimidoyl-L-glutamate + H+  (cytosol)
   Genes: F880_RS0116955 or WP_026141110.1
   Rhea 23663; KEGG R02288; MetaNetX MNXR100896

13. formimidoylglutamase, EC 3.5.3.8
   N-Formimidoyl-L-glutamate + H2O + H+ → Formamide + L-glutamate  (cytosol)
   Genes: F880_RS0116960 or F880_RS0119450
   MetaNetX MNXR33152

14. Histidine Decarboxylase, EC 4.1.1.22, 4.1.1.28
   H+ + L-histidine → CO2 + Histamine  (cytosol)
   Genes: (F880_RS0101635 or WP_050559356.1) or (WP_017780408.1 or F880_RS0120475)
   Rhea 20843; KEGG R01167; MetaNetX MNXR100581

15. L-histidinol:NAD+ oxidoreductase
   L-Histidinol + NAD+ ⇌ H+ + L-Histidinal + NADH  (cytosol)
   Genes: (F880_RS0114175 or WP_017782818.1) or (WP_017782818.1 or F880_RS0114175)
   MetaNetX MNXR58251

16. L-histidinal:NAD+ oxidoreductase
   H2O + L-Histidinal + NAD+ → 2 H+ + L-histidine + NADH  (cytosol)
   Genes: (WP_017782818.1 or F880_RS0114175) or (F880_RS0114175 or WP_017782818.1)
   MetaNetX MNXR59227

17. Imidazole Acetaldeyde Dehydrogenase, EC 1.2.1.3
   H2O + imidazole-4-acetaldehyde + NAD+ → 2 H+ + imidazol-4-ylacetate + NADH  (cytosol)
   Genes: F880_RS0106140 or F880_RS0118410 or WP_026141145.1 or F880_RS0119615
   Rhea 31062; KEGG R04065; MetaNetX MNXR95745

18. N-Formyl-L-aspartate amidohydrolase
   H2O + N-Formyl-L-aspartate ⇌ L-aspartate + Formate  (cytosol)
   Genes: F880_RS0101560

Genes: 1268077.3.2756_1.peg, F880_RS0116960, F880_RS0119450, F880_RS0116970, WP_017783166.1, WP_017781478.1, F880_RS0101635, WP_050559356.1, WP_017780408.1, F880_RS0120475, 1268077.3.2755_15.peg, F880_RS0114175, WP_017782818.1, 1268077.3.2753_11_8.peg, 1268077.3.2754_9.peg, 1268077.3.2752_7.peg, F880_RS0106140, F880_RS0118410, WP_026141145.1, F880_RS0119615, F880_RS0116955, WP_026141110.1, F880_RS0101560, 1268077.3.2746_5_4.peg, 1268077.3.2751_6.peg, F880_RS0116965, WP_017783165.1